One subsystem of AGORA2 Streptococcus pneumoniae Taiwan19F 14, a genome-scale metabolic model of Streptococcus pneumoniae Taiwan19F 14, version 2.01: 11 reactions and 12 genes.

reaction | equation | compartment | EC | gene rule | PMID
3-deoxy-D-arabino-heptulosonate 7-phosphate synthetase | D-Erythrose 4-phosphate + Water + Phosphoenolpyruvate → 2-Dehydro-3-deoxy-D-arabino-heptonate 7-phosphate + hydrogenphosphate | cytosol | 4.1.2.15 | unknown gene and (SPT_RS08145 or SPT_RS08150) and unknown gene | -
3-dehydroquinate synthase | 2-Dehydro-3-deoxy-D-arabino-heptonate 7-phosphate → 3-Dehydroquinate + hydrogenphosphate | cytosol | 4.2.3.4 | SPT_RS04455 | -
3-dehydroquinate dehydratase, irreversible | 3-Dehydroquinate → 3-Dehydroshikimate + Water | cytosol | 4.2.1.10 | SPT_RS04445 | -
shikimate dehydrogenase | 3-Dehydroshikimate + proton + Nicotinamide adenine dinucleotide phosphate - reduced ⇌ Nicotinamide adenine dinucleotide phosphate + Shikimate | cytosol | 1.1.1.25 | SPT_RS04450 | -
shikimate kinase | ATP + Shikimate → ADP + proton + Shikimate 5-phosphate | cytosol | 2.7.1.71 | 487213.3.935_1.peg | -
3-phosphoshikimate 1-carboxyvinyltransferase | Phosphoenolpyruvate + Shikimate 5-phosphate ⇌ 5-O-(1-Carboxyvinyl)-3-phosphoshikimate + hydrogenphosphate | cytosol | 2.5.1.19 | 487213.3.934.peg | -
chorismate synthase | 5-O-(1-Carboxyvinyl)-3-phosphoshikimate → chorismate + hydrogenphosphate | cytosol | 4.2.3.5 | 487213.3.931.peg | -
chorismate mutase | chorismate → Prephenate | cytosol | 5.4.99.5 | 487213.3.965_10.peg | -
L-arogenate:2-oxoglutarate aminotransferase | L-Arogenate + Oxaloacetate ⇌ L-aspartate + Prephenate | cytosol | 2.6.1.57 | 487213.3.1530_21.peg or 487213.3.66_18.peg | -
prephenate dehydratase | proton + Prephenate → Carbon dioxide + Water + keto-phenylpyruvate | cytosol | 4.2.1.51 | 487213.3.936_13.peg | -
Phenylalanine Transaminase | 2-Oxoglutarate + L-phenylalanine ⇌ L-glutamate + keto-phenylpyruvate | cytosol | 2.6.1.1, 2.6.1.42, 2.6.1.5, 2.6.1.57, 2.6.1.58, 2.6.1.9 | 487213.3.1530_21.peg or 487213.3.66_18.peg | -

Genes: 487213.3.965_10.peg, 487213.3.931.peg, SPT_RS08145, SPT_RS08150, SPT_RS04455, SPT_RS04445, 487213.3.1530_21.peg, 487213.3.66_18.peg, 487213.3.936_13.peg, 487213.3.934.peg, SPT_RS04450, 487213.3.935_1.peg

Subsystem: Phenylalanine metabolism